Glutathione metabolism in Escherichia coli KTE113
Subsystem of AGORA2 Escherichia coli KTE113, a genome-scale metabolic model of Escherichia coli KTE113, version 2.01. It holds 12 reactions and 23 genes.

reaction | equation | compartment | EC | gene rule | PMID
AMPTASECG: Alanyl Aminopeptidase (Cys-Gly) | L-cysteinylglycine + H2O => L-cysteine + Glycine | cytosol | 3.4.11.1, 3.4.11.2, 3.4.11.23, 3.4.13.-, 3.4.13.18 | (WIE_RS21080 or WP_001018194.1) or WIE_RS22680 or WIE_RS10050 or WIE_RS16840 or WIE_RS20635 or WIE_RS17580 or (WIE_RS09225 or WP_000133524.1) or (WIE_RS17580 or WIE_RS22290) | -
GLUCYS: Gamma-Glutamylcysteine Synthetase | ATP + L-cysteine + L-glutamate => ADP + gamma-L-Glutamyl-L-cysteine + H+ + phosphate | cytosol | 6.3.2.2 | WP_000611804.1 or WIE_RS08610 or WP_001130668.1 | -
GTHS: Glutathione Synthetase | ATP + gamma-L-Glutamyl-L-cysteine + Glycine => ADP + Reduced glutathione + H+ + phosphate | cytosol | 6.3.2.3 | WIE_RS07295 or WP_000593259.1 | -
GOR: Glutathione: 15-HPETE oxidoreductase | 15(S)-HPETE(1-) + 2 Reduced glutathione <=> Oxidized glutathione + H2O + (15S)-15-Hydroxy-5,8,11-cis-13-trans-eicosatetraenoate | cytosol | - | WP_001154183.1 or WIE_RS13630 | -
GTHRD: glutathione disulfide reductase | 2 Reduced glutathione + NADP+ <=> Oxidized glutathione + H+ + NADPH | cytosol | 1.8.1.7 | WIE_RS04355 | -
GTHP: Glutathione Peroxidase | 2 Reduced glutathione + Hydrogen peroxide => Oxidized glutathione + 2 H2O | cytosol | 1.11.1.9 | (WIE_RS13630 or WP_001154183.1) or (WIE_RS13630 or WP_001154183.1) | -
PGCGGCT: Glutathione:poly(4-glutamyl-cysteinyl)glycine 4-glutamylcysteinyltransferase | (gamma-Glutamylcysteine)n-glycine + Reduced glutathione <=> [Glu(-Cys)]n+1-Gly + Glycine | cytosol | - | WP_000595139.1 | -
OPAHir: 5-Oxoproline Amidohydrolase (ATP-Hydrolysing) (Ir) | 5-oxoprolinate + ATP + 2 H2O => ADP + L-glutamate + H+ + phosphate | cytosol | 3.5.2.9 | WP_000105562.1 or WIE_RS07340 | -
5GLUP5T1: (5-Glutamyl)-peptide:amino-acid 5-glutamyltransferase | L-3-Cyanoalanine + L-glutamate + H+ <=> gamma-Glutamyl-beta-cyanoalanine + H2O | cytosol | 2.3.2.2 | WIE_RS04625 | -
5GLUP5T2: (5-Glutamyl)-peptide:amino-acid 5-glutamyltransferase | L-3-Cyanoalanine + L-glutamate + 2 H+ => gamma-Glutamyl-3-aminopropiononitrile + CO2 + H2O | cytosol | 2.3.2.2 | WIE_RS04625 | -
GGTA: Gamma-glutamyltransferase | L-cysteinylglycine + L-glutamate => Reduced glutathione + H2O | cytosol | 2.3.2.2 | WIE_RS04625 | -
TPTHOR: trypanothione:hydroperoxide oxidoreductase | N1,N8-Bis(glutathionyl)spermidine + Hydroperoxide <=> H2O + ROH + Trypanothione disulfide | cytosol | - | WP_001068682.1 | -